Carbon fixation pathways in prokaryotes in Bartonella clarridgeiae (strain CIP 104772 / 73)
Subsystem of Path2Models BMID000000141589, a genome-scale metabolic model of Bartonella clarridgeiae (strain CIP 104772 / 73). It holds 19 reactions and 32 genes.
The model assigns no subsystems; reactions are grouped by the KEGG pathway of their KEGG reaction, so a group may be only a fragment of its pathway. Arrows are two-way because the pipeline did not curate directions.

reaction | equation | compartment | EC | gene rule | PMID
MNXR4958_i: Succinate:CoA ligase (ADP-forming) | ADP + phosphate + succinyl-CoA(5-) <=> CoA + succinate(2-) + ATP | intracellular | 6.2.1.4, 6.2.1.5 | BARCL_1379 or BARCL_1380 | -
MNXR55430_i: Succinate:(acceptor) oxidoreductase | H(+) + succinate(2-) + FAD <=> H(+) + FADH2 + fumarate(2-) | intracellular | 1.3.5.1, 1.3.99.1 | BARCL_1297 or BARCL_1298 or BARCL_1299 or BARCL_1300 | -
MNXR2338_i: (S)-malate hydro-lyase (fumarate-forming) | H2O + fumarate(2-) <=> (S)-malate | intracellular | 4.2.1.2 | BARCL_1145 or MetaCyc_GC2L_1194_MONOMER | -
MNXR3464_i: (S)-malate:NAD+ oxidoreductase | H(+) + NADH(2-) + oxaloacetate <=> NAD(+) + (S)-malate | intracellular | 1.1.1.299, 1.1.1.37, 1.1.1.38 | BARCL_1381 or MetaCyc_GC2L_1435_MONOMER | -
MNXR14596_i: succinyl-CoA:malate CoA-transferase | succinyl-CoA(5-) + (S)-malate <=> (S)-malyl-CoA + succinate(2-) | intracellular | 2.8.3.- | BARCL_1379 or BARCL_1380 | -
MNXR3644_i: 5-methyltetrahydrofolate:NAD+ oxidoreductase | H(+) + NADH(2-) + (6R)-5,10-methylenetetrahydrofolate <=> 5-methyltetrahydrofolate(2-) + NAD(+) | intracellular | 1.5.1.20 | - | -
MNXR30609_i: isocitrate hydro-lyase (cis-aconitate-forming) | H2O + cis-aconitate(3-) <=> isocitrate(3-) | intracellular | 4.2.1.3 | BARCL_0129 | -
MNXR31729_i: Isocitrate:NADP+ oxidoreductase (decarboxylating) | CO(2) + 2-oxoglutarate + NADPH <=> NADP(+) + isocitrate(3-) | intracellular | 1.1.1.42 | BARCL_0663 | -
MNXR3642_i: 5,10-methylenetetrahydrofolate:NADP+ oxidoreductase | (6R)-5,10-methylenetetrahydrofolate + NADP(+) <=> (6R)-5,10-methenyltetrahydrofolate + NADPH | intracellular | 1.5.1.5 | BARCL_0238 or MetaCyc_GC2L_246_MONOMER | -
MNXR3641_i: 5,10-Methenyltetrahydrofolate 5-hydrolase (decyclizing) | H2O + (6R)-5,10-methenyltetrahydrofolate <=> H(+) + 10-formyltetrahydrofolate(2-) | intracellular | 3.5.4.9, 6.3.4.3 | BARCL_0238 or MetaCyc_GC2L_246_MONOMER | -
MNXR2319_i: Formate:tetrahydrofolate ligase (ADP-forming) | ATP + formate + (6S)-5,6,7,8-tetrahydrofolate <=> 10-formyltetrahydrofolate(2-) + ADP + phosphate | intracellular | 3.5.4.9, 6.3.4.3 | BARCL_0701 or BARCL_1315 or MetaCyc_GC2L_246_MONOMER | -
MNXR443_i: citrate hydro-lyase (cis-aconitate-forming) | H2O + cis-aconitate(3-) <=> citrate | intracellular | 4.2.1.3, 4.2.1.4 | BARCL_0129 or MetaCyc_GC2L_131_MONOMER | -
MNXR389_i: acetyl-CoA:oxaloacetate C-acetyltransferase [(pro-S)-carboxymethyl-forming, ADP-phosphorylating] | CoA + citrate + ATP <=> acetyl-CoA(4-) + oxaloacetate + ADP + phosphate | intracellular | 2.3.3.8, 4.1.3.6 | BARCL_0865 | -
MNXR453_i: Acetate:CoA ligase (AMP-forming) | diphosphate(3-) + AMP + acetyl-CoA(4-) <=> CoA + acetate + ATP | intracellular | 6.2.1.1 | BARCL_1284 | -
MNXR358_i: Acetyl-CoA:carbon-dioxide ligase (ADP-forming) | H(+) + malonyl-CoA(5-) + ADP + phosphate <=> acetyl-CoA(4-) + ATP + bicarbonate | intracellular | 6.4.1.2 | BARCL_0041 or BARCL_0804 or BARCL_0805 or BARCL_1353 | -
MNXR56605_i: pyruvate:ferredoxin 2-oxidoreductase (CoA-acetylating) | H(+) + CO(2) + reduced ferredoxin + acetyl-CoA(4-) <=> CoA + oxidized ferredoxin + pyruvate | intracellular | 1.2.7.-, 1.2.7.1 | BARCL_0593 or BARCL_0594 or BARCL_0595 or BARCL_0596 or BARCL_1376 | -
MNXR3972_i: 2-oxoglutarate:ferredoxin oxidoreductase (decarboxylating) | 2 H(+) + CO(2) + 2 reduced ferredoxin + succinyl-CoA(5-) <=> CoA + 2 oxidized ferredoxin + 2-oxoglutarate | intracellular | 1.2.7.3 | BARCL_0596 or BARCL_1376 or BARCL_1377 or BARCL_1378 | -
MNXR4389_i: ATP:pyruvate,phosphate phosphotransferase | pyruvate + ATP + phosphate <=> H(+) + diphosphate(3-) + AMP + phosphoenolpyruvate | intracellular | 2.7.9.1 | BARCL_0369 or MetaCyc_GC2L_382_MONOMER | -
MNXR4414_i: ATP:pyruvate,water phosphotransferase | H2O + pyruvate + ATP <=> 2 H(+) + AMP + phosphoenolpyruvate + phosphate | intracellular | 2.7.9.2 | MetaCyc_GC2L_382_MONOMER | -